L-tryptophan degradation VI (via tryptamine) in an organism or community that the file does not name
Subsystem of Cecum.out.p_ctg.gfa.seq.fa.len.linear.fa.bin.852 (ParkinsonLab/ChickenGIT_modeling), a genome-scale metabolic model of an organism or community that the file does not name. It holds 18 reactions and 1 gene.

1. Tryptamine:oxygen oxidoreductase(deaminating)(flavin-containing), EC 1.4.3.4, 1.4.3.9
   H2O + O2 + Tryptamine => NH3 + H2O2 + Indoleacetaldehyde  (cytosol)
   Genes: sequence_2_516020_517087

2. Tyramine:oxygen oxidoreductase(deaminating)(flavin-containing), EC 1.4.3.4, 1.4.3.9
   H2O + O2 + Tyramine => NH3 + H2O2 + 4-Hydroxyphenylacetaldehyde  (cytosol)
   Genes: sequence_2_516020_517087

3. Aminoacetone:oxygen oxidoreductase(deaminating)(flavin-containing), EC 1.4.3.4, 1.4.3.9
   H2O + O2 + Aminoacetone => NH3 + H2O2 + 2-Oxopropanal  (cytosol)
   Genes: sequence_2_516020_517087

4. 4-[(1R)-2-Amino-1-hydroxyethyl]-1,2-benzenediol:oxygen oxidoreductase(deaminating)(flavin-containing), EC 1.4.3.4, 1.4.3.9
   H2O + O2 + Arterenol => NH3 + H2O2 + 3,4-Dihydroxymandelaldehyde  (cytosol)
   Genes: sequence_2_516020_517087

5. Phenethylamine:oxygen oxidoreductase (deaminating), EC 1.4.3.4, 1.4.3.9
   H2O + O2 + Phenethylamine => NH3 + H2O2 + alpha-Tolualdehyde  (cytosol)
   Genes: sequence_2_516020_517087

6. 5-Hydroxytryptamine:oxygen oxidoreductase(deaminating)(flavin-containing), EC 1.4.3.4, 1.4.3.9
   H2O + O2 + Serotonin => NH3 + H2O2 + 5-Hydroxyindoleacetaldehyde  (cytosol)
   Genes: sequence_2_516020_517087

7. 4-[(1R)-1-Hydroxy-2-(methylamino)ethyl]-1,2-benzenediol:oxygen oxidoreductase(deaminating)(flavin-containing), EC 1.4.3.4, 1.4.3.9
   H2O + O2 + L-Adrenaline => H2O2 + 3,4-Dihydroxymandelaldehyde + Methanamine  (cytosol)
   Genes: sequence_2_516020_517087

8. N-Acetylputrescine:oxygen oxidoreductase(deaminating)(flavin-containing), EC 1.4.3.4, 1.4.3.9
   H2O + O2 + N-Acetylputrescine => NH3 + H2O2 + N4-Acetylaminobutanal  (cytosol)
   Genes: sequence_2_516020_517087

9. 4-(2-Aminoethyl)-1,2-benzenediol:oxygen oxidoreductase(deaminating)(flavin-containing), EC 1.4.3.4, 1.4.3.9
   H2O + O2 + Dopamine => NH3 + H2O2 + Protocatechuatealdehyde  (cytosol)
   Genes: sequence_2_516020_517087

10. N-Methylhistamine:oxygen oxidoreductase (deaminating) (copper-containing), EC 1.4.3.4, 1.4.3.9
   H2O + O2 + 3-Methylhistamine => NH3 + H2O2 + Methylimidazoleacetaldehyde  (cytosol)
   Genes: sequence_2_516020_517087

11. 3-Methoxytyramine:oxygen oxidoreductase (deaminating) (copper-containing), EC 1.4.3.4, 1.4.3.9
   H2O + O2 + 3-Methoxytyramine => NH3 + H2O2 + 3-Methoxy-4-hydroxyphenylacetaldehyde  (cytosol)
   Genes: sequence_2_516020_517087

12. L-Normetanephrine:oxygen oxidoreductase (deaminating) (copper-containing), EC 1.4.3.4, 1.4.3.9
   H2O + O2 + L-Normetanephrine => NH3 + H2O2 + 3-Methoxy-4-hydroxyphenylglycolaldehyde  (cytosol)
   Genes: sequence_2_516020_517087

13. L-Metanephrine:oxygen oxidoreductase (deaminating) (flavin-containing), EC 1.4.3.4, 1.4.3.9
   H2O + O2 + L-Metanephrine => H2O2 + Methanamine + 3-Methoxy-4-hydroxyphenylglycolaldehyde  (cytosol)
   Genes: sequence_2_516020_517087

14. 3-Hydroxykynurenamine:oxygen oxidoreductase(deaminating)(flavin-containing), EC 1.4.3.4, 1.4.3.9
   O2 + 3-Hydroxykynurenamine => NH3 + H2O2 + Quinoline-4,8-diol  (cytosol)
   Genes: sequence_2_516020_517087

15. 5-Hydroxykynurenamine:oxygen oxidoreductase(deaminating)(flavin-containing), EC 1.4.3.4, 1.4.3.9
   O2 + 5-Hydroxykynurenamine => NH3 + H2O2 + Quinoline-4,6-diol  (cytosol)
   Genes: sequence_2_516020_517087

16. didemethylcitalopram:oxygen oxidoreductase(deaminating)(flavin-containing), EC 1.4.3.4, 1.4.3.9
   H2O + O2 + Didemethylcitalopram => NH3 + H2O2 + Citalopram aldehyde  (cytosol)
   Genes: sequence_2_516020_517087

17. Citalopram:oxygen oxidoreductase(deaminating)(flavin-containing), EC 1.4.3.4, 1.4.3.9
   H2O + O2 + Citalopram => H2O2 + Citalopram aldehyde + (CH3)2NH  (cytosol)
   Genes: sequence_2_516020_517087

18. Demethylcitalopram:oxygen oxidoreductase(deaminating)(flavin-containing), EC 1.4.3.4, 1.4.3.9
   H2O + O2 + Demethylcitalopram => H2O2 + Methanamine + Citalopram aldehyde  (cytosol)
   Genes: sequence_2_516020_517087